# Microbial metabolism in diverse environments - Martelella sp. AD-3 (part 2 of 2)
KEGG pathway maad01120
Organism: Martelella sp. AD-3 (Prokaryotes > Bacteria > Alphaproteobacteria > Martelella)
Genes are placed on KEGG's reference pathway by orthology. The organism may not use every step.

Further reactions
- L-Glutamate <=> 4-Aminobutanoate. L-Glutamate <=> 4-Aminobutanoate + CO2 (R00261, EC 4.1.1.15). Catalysed by glutamate decarboxylase: AZF01_20795.
- 4-Aminobutanoate <=> Succinate semialdehyde. 4-Aminobutanoate + Pyruvate <=> Succinate semialdehyde + L-Alanine (R10178, EC 2.6.1.96). Catalysed by 4-aminobutyrate---pyruvate transaminase: AZF01_02625.
- L-Glutamate <=> L-Glutamyl-tRNA(Glu). tRNA(Glu) + L-Glutamate + ATP <=> L-Glutamyl-tRNA(Glu) + Diphosphate + AMP (R05578, EC 6.1.1.17). Catalysed by glutamyl-tRNA synthetase: AZF01_15210.
- 5-Aminolevulinate <=> Porphobilinogen. 2 5-Aminolevulinate <=> Porphobilinogen + 2 H2O (R00036, EC 4.2.1.24). Catalysed by porphobilinogen synthase: AZF01_04765.
- Porphobilinogen <=> Hydroxymethylbilane. 4 Porphobilinogen + H2O <=> Hydroxymethylbilane + 4 Ammonia (R00084, EC 2.5.1.61). Catalysed by hydroxymethylbilane synthase: AZF01_04080.
- Hydroxymethylbilane <=> Uroporphyrinogen III. Hydroxymethylbilane <=> Uroporphyrinogen III + H2O (R03165, EC 4.2.1.75). Catalysed by uroporphyrinogen-III synthase: AZF01_04075.
- Uroporphyrinogen III <=> Precorrin 2. 2 S-Adenosyl-L-methionine + Uroporphyrinogen III <=> 2 S-Adenosyl-L-homocysteine + Precorrin 2 (R03194, EC 2.1.1.107). Catalysed by uroporphyrin-III C-methyltransferase / precorrin-2 dehydrogenase / sirohydrochlorin ferrochelatase: AZF01_01745, AZF01_10090.
- Precorrin 2 <=> Sirohydrochlorin. Precorrin 2 + NAD+ <=> Sirohydrochlorin + NADH + H+ (R03947, EC 1.3.1.76). Catalysed by uroporphyrin-III C-methyltransferase / precorrin-2 dehydrogenase / sirohydrochlorin ferrochelatase: AZF01_01745, AZF01_10090.
- Isocitrate <=> Glyoxylate. Isocitrate <=> Succinate + Glyoxylate (R00479, EC 4.1.3.1). Catalysed by isocitrate/methylisocitrate lyase: AZF01_10555.
- 3-Phospho-D-glycerate <=> 3-Phosphonooxypyruvate. 3-Phospho-D-glycerate + NAD+ <=> 3-Phosphonooxypyruvate + NADH + H+ (R01513, EC 1.1.1.95). Catalysed by D-3-phosphoglycerate dehydrogenase / 2-oxoglutarate reductase: AZF01_05260.
- D-Fructose 6-phosphate <=> D-Erythrose 4-phosphate. D-Fructose 6-phosphate + Orthophosphate <=> Acetyl phosphate + D-Erythrose 4-phosphate + H2O (R00761, EC 4.1.2.22). Catalysed by xylulose-5-phosphate/fructose-6-phosphate phosphoketolase: AZF01_06755.
- D-Fructose 6-phosphate <=> D-Fructose 1,6-bisphosphate. Diphosphate + D-Fructose 6-phosphate <=> Orthophosphate + D-Fructose 1,6-bisphosphate (R00764, EC 2.7.1.90). Catalysed by diphosphate-dependent phosphofructokinase: AZF01_05695.
- D-Ribose 5-phosphate <=> 5-Phospho-alpha-D-ribose 1-diphosphate. ATP + D-Ribose 5-phosphate <=> AMP + 5-Phospho-alpha-D-ribose 1-diphosphate (R01049, EC 2.7.6.1). Catalysed by ribose-phosphate pyrophosphokinase: AZF01_02815.
- D-Lysine <=> 6-Amino-2-oxohexanoate. D-Lysine + 2-Oxo acid <=> 6-Amino-2-oxohexanoate + D-Amino acid (R02851, EC 2.6.1.21). Catalysed by D-alanine transaminase: AZF01_20945.
- L-Serine <=> O-Acetyl-L-serine. L-Serine + Acetyl-CoA <=> O-Acetyl-L-serine + CoA (R00586, EC 2.3.1.30). Catalysed by serine O-acetyltransferase: AZF01_11870.
- Hydrogen sulfide + O-Acetyl-L-serine <=> Acetate + L-Cysteine. O-Acetyl-L-serine + Hydrogen sulfide <=> L-Cysteine + Acetate (R00897, EC 2.5.1.47). Catalysed by cysteine synthase: AZF01_08445, AZF01_14155.
- L-Serine <=> 5,10-Methylenetetrahydromethanopterin. L-Serine + 5,6,7,8-Tetrahydromethanopterin <=> 5,10-Methylenetetrahydromethanopterin + Glycine + H2O (R09099, EC 2.1.2.1). Catalysed by glycine hydroxymethyltransferase: glyA.
- 2-Phospho-D-glycerate <=> 3-Phospho-D-glycerate (R01518, EC 5.4.2.11). Catalysed by 2,3-bisphosphoglycerate-dependent phosphoglycerate mutase: AZF01_00035.
- alpha-D-Glucose 6-phosphate <=> beta-D-Fructose 6-phosphate (R02740, EC 5.3.1.9). Catalysed by glucose-6-phosphate isomerase: AZF01_20905.
- 4-Maleylacetoacetate <=> 4-Fumarylacetoacetate (R03181, EC 5.2.1.2). Catalysed by maleylacetoacetate isomerase: AZF01_02565, AZF01_18250.
- Benzene-1,2,4-triol <=> 2-Maleylacetate. Benzene-1,2,4-triol + Oxygen <=> 2-Maleylacetate (R03891, EC 1.13.11.37). Catalysed by hydroxyquinol 1,2-dioxygenase: AZF01_21440, AZF01_21760.
- Benzene-1,2,4-triol <=> 3-Hydroxy-cis,cis-muconate. Benzene-1,2,4-triol + Oxygen <=> 3-Hydroxy-cis,cis-muconate (R04061, EC 1.13.11.37). Catalysed by hydroxyquinol 1,2-dioxygenase: AZF01_21440, AZF01_21760.
- 2,5-Dihydroxybenzoate <=> Maleylpyruvate. 2,5-Dihydroxybenzoate + Oxygen <=> Maleylpyruvate (R02656, EC 1.13.11.4). Catalysed by gentisate 1,2-dioxygenase: AZF01_02580, AZF01_18310.
- Maleylpyruvate <=> 3-Fumarylpyruvate (R03868, EC 5.2.1.4). Catalysed by maleylpyruvate isomerase: AZF01_02575.
- 3-Fumarylpyruvate <=> Fumarate + Pyruvate. 3-Fumarylpyruvate + H2O <=> Fumarate + Pyruvate (R01085, EC 3.7.1.20). Catalysed by fumarylpyruvate hydrolase: AZF01_02570, AZF01_05995, AZF01_18245.
- 4-Hydroxybenzoate <=> Phenol. 4-Hydroxybenzoate <=> Phenol + CO2 (R01238, EC 4.1.1.61). Catalysed by flavin prenyltransferase: AZF01_03605.
- 3,4-Dihydroxybenzoate <=> 3-Carboxy-cis,cis-muconate. 3,4-Dihydroxybenzoate + Oxygen <=> 3-Carboxy-cis,cis-muconate (R01631, EC 1.13.11.3). Catalysed by protocatechuate 3,4-dioxygenase, alpha subunit: AZF01_20140; protocatechuate 3,4-dioxygenase, beta subunit: AZF01_20135.
- 3,4-Dihydroxybenzoate <=> 4-Carboxy-2-hydroxymuconate semialdehyde. 3,4-Dihydroxybenzoate + Oxygen <=> 4-Carboxy-2-hydroxymuconate semialdehyde (R01632, EC 1.13.11.8). Catalysed by protocatechuate 4,5-dioxygenase, alpha chain: AZF01_20310; protocatechuate 4,5-dioxygenase, beta chain: AZF01_14285, AZF01_20305.
- 4-Hydroxybenzoate <=> 3,4-Dihydroxybenzoate. 4-Hydroxybenzoate + Oxygen + NADPH + H+ <=> 3,4-Dihydroxybenzoate + NADP+ + H2O (R01298, EC 1.14.13.2). Catalysed by p-hydroxybenzoate 3-monooxygenase: AZF01_17840.
- 3-Hydroxybenzoate <=> 2,5-Dihydroxybenzoate. 3-Hydroxybenzoate + Oxygen + NADH + H+ <=> 2,5-Dihydroxybenzoate + NAD+ + H2O (R02589, EC 1.14.13.24). Catalysed by 3-hydroxybenzoate 6-monooxygenase: AZF01_02545.
- 2,3-Dihydroxytoluene <=> 2-Hydroxy-6-keto-2,4-heptadienoate. 2,3-Dihydroxytoluene + Oxygen <=> 2-Hydroxy-6-keto-2,4-heptadienoate (R04089, EC 1.13.11.2). Catalysed by catechol 2,3-dioxygenase: AZF01_08300, AZF01_18325.
- S-(Hydroxymethyl)glutathione <=> S-Formylglutathione. S-(Hydroxymethyl)glutathione + NAD+ <=> S-Formylglutathione + NADH + H+ (R06983, EC 1.1.1.284). Catalysed by S-(hydroxymethyl)glutathione dehydrogenase / alcohol dehydrogenase: AZF01_09050.
- S-Formylglutathione <=> Formate. S-Formylglutathione + H2O <=> Formate + Glutathione (R00527, EC 3.1.2.12). Catalysed by S-formylglutathione hydrolase: AZF01_09035.
- Toluene <=> o-Cresol. Toluene + Oxygen + NADH + H+ <=> o-Cresol + NAD+ + H2O (R03560, EC 1.14.13.243). Catalysed by phenol/toluene 2-monooxygenase (NADH) P3/A3: AZF01_11210; phenol/toluene 2-monooxygenase (NADH) P1/A1: AZF01_11200; phenol/toluene 2-monooxygenase (NADH) P2/A2: AZF01_11205; phenol/toluene 2-monooxygenase (NADH) P4/A4: AZF01_11215; phenol/toluene 2-monooxygenase (NADH) P5/A5: AZF01_11220.
- o-Cresol <=> 2,3-Dihydroxytoluene. o-Cresol + Oxygen + NADH + H+ <=> 2,3-Dihydroxytoluene + NAD+ + H2O (R03608, EC 1.14.13.243). Catalysed by phenol/toluene 2-monooxygenase (NADH) P3/A3: AZF01_11210; phenol/toluene 2-monooxygenase (NADH) P1/A1: AZF01_11200; phenol/toluene 2-monooxygenase (NADH) P2/A2: AZF01_11205; phenol/toluene 2-monooxygenase (NADH) P4/A4: AZF01_11215; phenol/toluene 2-monooxygenase (NADH) P5/A5: AZF01_11220.
- D-Gluconic acid <=> 6-Phospho-D-gluconate. ATP + D-Gluconic acid <=> ADP + 6-Phospho-D-gluconate (R01737, EC 2.7.1.12). Catalysed by gluconokinase: AZF01_20485, AZF01_21130.
- D-Gluconic acid <=> 2-Keto-D-gluconic acid. D-Gluconic acid + FAD <=> 2-Keto-D-gluconic acid + FADH2 (R01741, EC 1.1.99.3). Catalysed by gluconate 2-dehydrogenase alpha chain: AZF01_21920; gluconate 2-dehydrogenase gamma chain: AZF01_21915.
- 2-Dehydro-3-deoxy-D-gluconate <=> (4S)-4,6-Dihydroxy-2,5-dioxohexanoate. 2-Dehydro-3-deoxy-D-gluconate + NAD+ <=> (4S)-4,6-Dihydroxy-2,5-dioxohexanoate + NADH + H+ (R01542, EC 1.1.1.127). Catalysed by 2-dehydro-3-deoxy-D-gluconate 5-dehydrogenase: AZF01_16345, AZF01_17070.
- L-Aspartate 4-semialdehyde <=> (2S,4S)-4-Hydroxy-2,3,4,5-tetrahydrodipicolinate. L-Aspartate 4-semialdehyde + Pyruvate <=> (2S,4S)-4-Hydroxy-2,3,4,5-tetrahydrodipicolinate + H2O (R10147, EC 4.3.3.7). Catalysed by 4-hydroxy-tetrahydrodipicolinate synthase: AZF01_07075, AZF01_08500, AZF01_14340, AZF01_15365, AZF01_15395, AZF01_21265, AZF01_22485.
- 5-Hydroxyectoine <=> (2S,3S)-2-Acetamido-3-hydroxy-4-aminobutyrate. 5-Hydroxyectoine + H2O <=> (2S,3S)-2-Acetamido-3-hydroxy-4-aminobutyrate (R13638, EC 3.5.4.44). Catalysed by ectoine hydrolase: AZF01_00750.
- 3-Hydroxypimeloyl-CoA <=> 3-Oxopimeloyl-CoA. 3-Hydroxypimeloyl-CoA + NAD+ <=> 3-Oxopimeloyl-CoA + NADH + H+ (R05305, EC 1.1.1.35). Catalysed by 3-hydroxyacyl-CoA dehydrogenase: AZF01_17535, AZF01_20745.
- Xanthine <=> Urate. Xanthine + NAD+ + H2O <=> Urate + NADH + H+ (R02103, EC 1.17.1.4). Catalysed by xanthine dehydrogenase small subunit: AZF01_03895; xanthine dehydrogenase large subunit: AZF01_03890.
- 5-Hydroxyisourate <=> 5-Hydroxy-2-oxo-4-ureido-2,5-dihydro-1H-imidazole-5-carboxylate. 5-Hydroxyisourate + H2O <=> 5-Hydroxy-2-oxo-4-ureido-2,5-dihydro-1H-imidazole-5-carboxylate (R06601, EC 3.5.2.17). Catalysed by 5-hydroxyisourate hydrolase: AZF01_03860.
- (S)-Allantoin <=> Allantoate. (S)-Allantoin + H2O <=> Allantoate (R02425, EC 3.5.2.5). Catalysed by allantoinase: AZF01_07080, AZF01_19305; allantoinase: AZF01_03840.
- Allantoate <=> (S)-Ureidoglycolate + Urea. Allantoate + H2O <=> (S)-Ureidoglycolate + Urea (R02422, EC 3.5.3.4). Catalysed by allantoicase: AZF01_03850.
- Urea <=> HCO3- + Ammonia. Urea + 2 H2O <=> HCO3- + 2 Ammonia (R13420, EC 3.5.1.5). Catalysed by urease subunit alpha: ureC (AZF01_03075), ureC (AZF01_14085); urease subunit beta: AZF01_03070, ureB (AZF01_14095); urease subunit gamma: AZF01_03065, ureA (AZF01_14100).
- Ammonia <=> L-Glutamine. ATP + L-Glutamate + Ammonia <=> ADP + Orthophosphate + L-Glutamine (R00253, EC 6.3.1.2). Catalysed by glutamine synthetase: AZF01_06275, glnA (AZF01_09805), AZF01_15050.
- Urate <=> 5-Hydroxyisourate. Urate + NADH + H+ + Oxygen <=> 5-Hydroxyisourate + NAD+ + H2O (R09514, EC 1.14.13.113). Catalysed by FAD-dependent urate hydroxylase: AZF01_00420, AZF01_04370.
- Acrylic acid <=> Acrylamide. Acrylic acid + Ammonia <=> Acrylamide + H2O (R05551, EC 3.5.1.4). Catalysed by amidase: AZF01_03285, AZF01_04440, AZF01_21490.
- 3'-Phosphoadenylyl sulfate <=> Adenylyl sulfate. 3'-Phosphoadenylyl sulfate + H2O <=> Adenylyl sulfate + Orthophosphate (R00508, EC 3.1.3.7). Catalysed by 3'(2'), 5'-bisphosphate nucleotidase: AZF01_09225.
- O-Succinyl-L-homoserine + Hydrogen sulfide <=> L-Homocysteine + Succinate (R01288, EC 2.5.1.-). Catalysed by O-succinylhomoserine sulfhydrylase: AZF01_02120.
- Hydrogen sulfide <=> Polysulfide. n Hydrogen sulfide + n Quinone <=> Polysulfide + n Hydroquinone (R10152, EC 1.8.5.4). Catalysed by sulfide:quinone oxidoreductase: AZF01_03675, AZF01_19045.
- 3-Oxoadipate <=> 2-Maleylacetate. 3-Oxoadipate + NAD+ <=> 2-Maleylacetate + NADH + H+ (R02988, EC 1.3.1.32). Catalysed by maleylacetate reductase: AZF01_21745.
- 3-Oxoadipate <=> 2-Maleylacetate. 3-Oxoadipate + NADP+ <=> 2-Maleylacetate + NADPH + H+ (R02989, EC 1.3.1.32). Catalysed by maleylacetate reductase: AZF01_21745.
- 3-Oxoadipate <=> 3-Oxoadipyl-CoA. Succinyl-CoA + 3-Oxoadipate <=> Succinate + 3-Oxoadipyl-CoA (R02990, EC 2.8.3.6). Catalysed by 3-oxoadipate CoA-transferase, alpha subunit: AZF01_17825; 3-oxoadipate CoA-transferase, beta subunit: AZF01_17830.
- Thiosulfate <=> Sulfite. Thiosulfate + Cyanide ion <=> Sulfite + Thiocyanate (R01931, EC 2.8.1.1). Catalysed by thiosulfate/3-mercaptopyruvate sulfurtransferase: AZF01_07095, sseA (AZF01_08435), sseA (AZF01_22400).
- Parapyruvate <=> Pyruvate. Parapyruvate <=> 2 Pyruvate (R00008, EC 4.1.3.17). Catalysed by 4-hydroxy-4-methyl-2-oxoglutarate aldolase: AZF01_03570, AZF01_20425.
- D-Glucose 1-phosphate <=> UDP-glucose. UTP + D-Glucose 1-phosphate <=> Diphosphate + UDP-glucose (R00289, EC 2.7.7.9). Catalysed by UTP--glucose-1-phosphate uridylyltransferase: AZF01_02985.
- UDP-glucose <=> UDP-glucuronate. UDP-glucose + H2O + 2 NAD+ <=> UDP-glucuronate + 2 NADH + 2 H+ (R00286, EC 1.1.1.22). Catalysed by UDPglucose 6-dehydrogenase: AZF01_09135.
- 4-Carboxy-4-hydroxy-2-oxoadipate <=> Pyruvate + Oxaloacetate. 4-Carboxy-4-hydroxy-2-oxoadipate <=> Oxaloacetate + Pyruvate (R00350, EC 4.1.3.17). Catalysed by 4-hydroxy-4-methyl-2-oxoglutarate aldolase: AZF01_03570, AZF01_20425.
- O-Phospho-L-serine <=> L-Serine. O-Phospho-L-serine + H2O <=> L-Serine + Orthophosphate (R00582, EC 3.1.3.3). Catalysed by phosphoserine phosphatase: AZF01_08160.
- (R)-Lactate <=> Pyruvate. (R)-Lactate + NAD+ <=> Pyruvate + NADH + H+ (R00704, EC 1.1.1.28). Catalysed by D-lactate dehydrogenase: AZF01_13945.
- Ethanol <=> Acetaldehyde. Ethanol + NAD+ <=> Acetaldehyde + NADH + H+ (R00754, EC 1.1.1.1). Catalysed by S-(hydroxymethyl)glutathione dehydrogenase / alcohol dehydrogenase: AZF01_09050; acetaldehyde dehydrogenase / alcohol dehydrogenase: AZF01_01070.
- D-Fructose 1-phosphate <=> Glycerone phosphate. D-Fructose 1-phosphate <=> Glycerone phosphate + D-Glyceraldehyde (R02568, EC 4.1.2.13). Catalysed by fructose-bisphosphate aldolase, class II: AZF01_04350, AZF01_10605.
- alpha-D-Glucose <=> beta-D-Glucose (R01602, EC 5.1.3.3). Catalysed by aldose 1-epimerase: AZF01_01040, AZF01_07130.
- D-Glucono-1,5-lactone <=> D-Gluconic acid. D-Glucono-1,5-lactone + H2O <=> D-Gluconic acid (R01519, EC 3.1.1.17). Catalysed by gluconolactonase: AZF01_21170.
- beta-D-Glucose <=> beta-D-Glucose 6-phosphate. ATP + beta-D-Glucose <=> ADP + beta-D-Glucose 6-phosphate (R01600, EC 2.7.1.2). Catalysed by glucokinase: AZF01_00055; glucokinase: AZF01_15350.
- alpha-D-Glucose <=> alpha-D-Glucose 6-phosphate. ATP + alpha-D-Glucose <=> ADP + alpha-D-Glucose 6-phosphate (R01786, EC 2.7.1.2). Catalysed by glucokinase: AZF01_00055; glucokinase: AZF01_15350.
- D-Glucose 1-phosphate <=> alpha-D-Glucose 6-phosphate (R00959, EC 5.4.2.2). Catalysed by phosphoglucomutase: AZF01_05470.
- Butanal <=> Butanoyl-CoA. Butanal + CoA + NAD+ <=> Butanoyl-CoA + NADH + H+ (R01172, EC 1.2.1.10). Catalysed by acetaldehyde dehydrogenase / alcohol dehydrogenase: AZF01_01070; acetaldehyde dehydrogenase: AZF01_08280.
- myo-Inositol <=> 2,4,6/3,5-Pentahydroxycyclohexanone. myo-Inositol + NAD+ <=> 2,4,6/3,5-Pentahydroxycyclohexanone + NADH + H+ (R01183, EC 1.1.1.18). Catalysed by myo-inositol 2-dehydrogenase / D-chiro-inositol 1-dehydrogenase: AZF01_07145, AZF01_10535.
- 2,4,6/3,5-Pentahydroxycyclohexanone <=> 3D-3,5/4-Trihydroxycyclohexane-1,2-dione. 2,4,6/3,5-Pentahydroxycyclohexanone <=> 3D-3,5/4-Trihydroxycyclohexane-1,2-dione + H2O (R02782, EC 4.2.1.44). Catalysed by inosose dehydratase: AZF01_10500.
- 3D-3,5/4-Trihydroxycyclohexane-1,2-dione <=> 5-Deoxy-D-glucuronate. 3D-3,5/4-Trihydroxycyclohexane-1,2-dione + H2O <=> 5-Deoxy-D-glucuronate (R08603, EC 3.7.1.22). Catalysed by 3D-(3,5/4)-trihydroxycyclohexane-1,2-dione acylhydrolase (decyclizing): AZF01_10505.
- 5-Deoxy-D-glucuronate <=> 2-Deoxy-5-keto-D-gluconic acid (R08503, EC 5.3.1.30). Catalysed by 5-deoxy-glucuronate isomerase: AZF01_10495.
- 2-Deoxy-5-keto-D-gluconic acid <=> 2-Deoxy-5-keto-D-gluconic acid 6-phosphate. 2-Deoxy-5-keto-D-gluconic acid + ATP <=> 2-Deoxy-5-keto-D-gluconic acid 6-phosphate + ADP (R05661, EC 2.7.1.92). Catalysed by 5-dehydro-2-deoxygluconokinase: AZF01_10510.
- D-Glucuronate <=> D-Fructuronate (R01482, EC 5.3.1.12). Catalysed by glucuronate isomerase: AZF01_16335.
- Pyridoxine <=> Pyridoxal. Pyridoxine + NADP+ <=> Pyridoxal + NADPH + H+ (R01708, EC 1.1.1.65). Catalysed by pyridoxine 4-dehydrogenase: AZF01_03190.
- Pyridoxamine <=> Pyridoxal. Pyridoxamine + H2O + Oxygen <=> Pyridoxal + Ammonia + Hydrogen peroxide (R01710, EC 1.4.3.5). Catalysed by pyridoxamine 5'-phosphate oxidase: AZF01_05030.
- Pyridoxine <=> Pyridoxal. Pyridoxine + Oxygen <=> Pyridoxal + Hydrogen peroxide (R01711, EC 1.4.3.5). Catalysed by pyridoxamine 5'-phosphate oxidase: AZF01_05030.
- L-Homoserine <=> O-Phospho-L-homoserine. ATP + L-Homoserine <=> ADP + O-Phospho-L-homoserine (R01771, EC 2.7.1.39). Catalysed by homoserine kinase type II: AZF01_05105.
- O-Phospho-L-homoserine <=> L-Threonine. O-Phospho-L-homoserine + H2O <=> L-Threonine + Orthophosphate (R01466, EC 4.2.3.1). Catalysed by threonine synthase: AZF01_05160.
- L-Threonine <=> Glycine. L-Threonine <=> Glycine + Acetaldehyde (R00751, EC 4.1.2.48). Catalysed by threonine aldolase: AZF01_02970.
- L-Homoserine <=> L-Aspartate 4-semialdehyde. L-Homoserine + NAD+ <=> L-Aspartate 4-semialdehyde + NADH + H+ (R01773, EC 1.1.1.3). Catalysed by homoserine dehydrogenase: AZF01_11575.
- L-Homoserine <=> L-Aspartate 4-semialdehyde. L-Homoserine + NADP+ <=> L-Aspartate 4-semialdehyde + NADPH + H+ (R01775, EC 1.1.1.3). Catalysed by homoserine dehydrogenase: AZF01_11575.
- L-Homoserine <=> O-Succinyl-L-homoserine. Succinyl-CoA + L-Homoserine <=> CoA + O-Succinyl-L-homoserine (R01777, EC 2.3.1.46). Catalysed by homoserine O-succinyltransferase/O-acetyltransferase: AZF01_01045.
- Pectin <=> Pectate. Pectin + n H2O <=> n Methanol + Pectate (R02362, EC 3.1.1.11). Catalysed by pectinesterase: AZF01_05305.
- L-Rhamnose <=> L-Rhamnulose (R02437, EC 5.3.1.14). Catalysed by L-rhamnose isomerase / sugar isomerase: AZF01_03200.
- 2,4-Diketo-3-deoxy-L-fuconate <=> (S)-Lactate. 2,4-Diketo-3-deoxy-L-fuconate + H2O <=> (S)-Lactate + Pyruvate (R10691, EC 3.7.1.26). Catalysed by 2,4-didehydro-3-deoxy-L-rhamnonate hydrolase: AZF01_18270.
- D-Mannonate <=> D-Fructuronate. D-Mannonate + NAD+ <=> D-Fructuronate + NADH + H+ (R02454, EC 1.1.1.57). Catalysed by fructuronate reductase: AZF01_01270, AZF01_01460, AZF01_16350.
- epsilon-Caprolactone <=> 6-Hydroxyhexanoic acid. epsilon-Caprolactone + H2O <=> 6-Hydroxyhexanoic acid (R03751, EC 3.1.1.17). Catalysed by gluconolactonase: AZF01_21170.
- N-Succinyl-LL-2,6-diaminoheptanedioate <=> LL-2,6-Diaminoheptanedioate. N-Succinyl-LL-2,6-diaminoheptanedioate + H2O <=> Succinate + LL-2,6-Diaminoheptanedioate (R02734, EC 3.5.1.18). Catalysed by succinyl-diaminopimelate desuccinylase: AZF01_12545.
- LL-2,6-Diaminoheptanedioate <=> meso-2,6-Diaminoheptanedioate (R02735, EC 5.1.1.7). Catalysed by diaminopimelate epimerase: AZF01_00200.
- meso-2,6-Diaminoheptanedioate <=> L-Lysine. meso-2,6-Diaminoheptanedioate <=> L-Lysine + CO2 (R00451, EC 4.1.1.20). Catalysed by diaminopimelate decarboxylase: AZF01_01365.
- Vanillate <=> 3,4-Dihydroxybenzoate. Vanillate + Tetrahydrofolate <=> 3,4-Dihydroxybenzoate + 5-Methyltetrahydrofolate (R10136, EC 2.1.1.341). Catalysed by vanillate/3-O-methylgallate O-demethylase: AZF01_20325.
- 2-Carboxy-2,5-dihydro-5-oxofuran-2-acetate <=> 3-Carboxy-cis,cis-muconate (R03307, EC 5.5.1.2). Catalysed by 3-carboxy-cis,cis-muconate cycloisomerase: AZF01_00280, AZF01_20145.
- 2-Carboxy-2,5-dihydro-5-oxofuran-2-acetate <=> 2-Oxo-2,3-dihydrofuran-5-acetate. 2-Carboxy-2,5-dihydro-5-oxofuran-2-acetate <=> 2-Oxo-2,3-dihydrofuran-5-acetate + CO2 (R03470, EC 4.1.1.44). Catalysed by 4-carboxymuconolactone decarboxylase: AZF01_21215, AZF01_22280; 3-oxoadipate enol-lactonase / 4-carboxymuconolactone decarboxylase: AZF01_20130.
- 3-Hydroxy-3-(4-methylpent-3-en-1-yl)glutaryl-CoA <=> 7-Methyl-3-oxo-6-octenoyl-CoA. 3-Hydroxy-3-(4-methylpent-3-en-1-yl)glutaryl-CoA <=> 7-Methyl-3-oxo-6-octenoyl-CoA + Acetate (R08090, EC 4.1.3.4). Catalysed by hydroxymethylglutaryl-CoA lyase: AZF01_18260.
- 2-Chloromaleylacetate <=> 2-Maleylacetate. 2-Chloromaleylacetate + NADH <=> 2-Maleylacetate + NAD+ + Cl- (R05355, EC 1.3.1.32). Catalysed by maleylacetate reductase: AZF01_21745.
- O-Phospho-L-serine <=> 3-Phosphonooxypyruvate. O-Phospho-L-serine + 2-Oxoglutarate <=> 3-Phosphonooxypyruvate + L-Glutamate (R04173, EC 2.6.1.52). Catalysed by phosphoserine aminotransferase: AZF01_05255.
- 2,3,4,5-Tetrahydrodipicolinate <=> (2S,4S)-4-Hydroxy-2,3,4,5-tetrahydrodipicolinate. 2,3,4,5-Tetrahydrodipicolinate + NAD+ + H2O <=> (2S,4S)-4-Hydroxy-2,3,4,5-tetrahydrodipicolinate + NADH + H+ (R04198, EC 1.17.1.8). Catalysed by 4-hydroxy-tetrahydrodipicolinate reductase: AZF01_00040.
- 2,3,4,5-Tetrahydrodipicolinate <=> (2S,4S)-4-Hydroxy-2,3,4,5-tetrahydrodipicolinate. 2,3,4,5-Tetrahydrodipicolinate + NADP+ + H2O <=> (2S,4S)-4-Hydroxy-2,3,4,5-tetrahydrodipicolinate + NADPH + H+ (R04199, EC 1.17.1.8). Catalysed by 4-hydroxy-tetrahydrodipicolinate reductase: AZF01_00040.
- 3-Chloro-cis,cis-muconate <=> Protoanemonin. 3-Chloro-cis,cis-muconate <=> Protoanemonin + Hydrochloric acid + CO2 (R05390, EC 5.5.1.1). Catalysed by muconate cycloisomerase: AZF01_21365.
- 2-Bromomaleylacetate <=> 2-Maleylacetate. 2-Bromomaleylacetate + NADH + H+ <=> 2-Maleylacetate + NAD+ + Bromide (R07781, EC 1.3.1.32). Catalysed by maleylacetate reductase: AZF01_21745.
- 2,3,4,5-Tetrahydrodipicolinate <=> N-Succinyl-2-L-amino-6-oxoheptanedioate. Succinyl-CoA + 2,3,4,5-Tetrahydrodipicolinate + H2O <=> CoA + N-Succinyl-2-L-amino-6-oxoheptanedioate (R04365, EC 2.3.1.117). Catalysed by 2,3,4,5-tetrahydropyridine-2,6-dicarboxylate N-succinyltransferase: AZF01_12540.
- N-Succinyl-LL-2,6-diaminoheptanedioate <=> N-Succinyl-2-L-amino-6-oxoheptanedioate. N-Succinyl-LL-2,6-diaminoheptanedioate + 2-Oxoglutarate <=> N-Succinyl-2-L-amino-6-oxoheptanedioate + L-Glutamate (R04475, EC 2.6.1.17). Catalysed by acetylornithine/N-succinyldiaminopimelate aminotransferase: AZF01_15245.
- (1E,3E)-4-Hydroxybuta-1,3-diene-1,2,4-tricarboxylate <=> (1E)-4-Oxobut-1-ene-1,2,4-tricarboxylate. (1E)-4-Oxobut-1-ene-1,2,4-tricarboxylate <=> (1E,3E)-4-Hydroxybuta-1,3-diene-1,2,4-tricarboxylate (R07839, EC 5.3.2.8). Catalysed by 4-oxalomesaconate tautomerase: AZF01_20430.
- 1,1-Dichloro-2,2-bis(4-chlorophenyl)ethylene <=> cis-3-[2,2-Dichloro-1-(4-chlorophenyl)vinyl]-6-chlorocyclohexa-3,5-diene-1,2-diol. 1,1-Dichloro-2,2-bis(4-chlorophenyl)ethylene + NADH + H+ + Oxygen <=> cis-3-[2,2-Dichloro-1-(4-chlorophenyl)vinyl]-6-chlorocyclohexa-3,5-diene-1,2-diol + NAD+ (R05475, EC 1.14.12.-). Catalysed by biphenyl 2,3-dioxygenase subunit alpha: AZF01_18230; biphenyl 2,3-dioxygenase subunit beta: AZF01_18225; biphenyl 2,3-dioxygenase ferredoxin component: AZF01_18220.
- 3-Sulfocatechol <=> 2-Hydroxymuconate. 3-Sulfocatechol + Oxygen + H2O <=> 2-Hydroxymuconate + Sulfite (R07795, EC 1.13.11.2). Catalysed by catechol 2,3-dioxygenase: AZF01_08300, AZF01_18325.
- Chloroacetaldehyde <=> Chloroacetic acid. Chloroacetaldehyde + NAD+ + H2O <=> Chloroacetic acid + NADH + H+ (R05286, EC 1.2.1.3). Catalysed by aldehyde dehydrogenase (NAD+): AZF01_03355, AZF01_07225, AZF01_14455.
- Chloroacetic acid <=> Glycolate. Chloroacetic acid + H2O <=> Glycolate + Hydrochloric acid (R05287, EC 3.8.1.2). Catalysed by 2-haloacid dehalogenase: AZF01_14595.
- 4-Methylmuconolactone <=> 3-Methyl-cis,cis-hexadienedioate (R05300, EC 5.5.1.1). Catalysed by muconate cycloisomerase: AZF01_21365.
- trans-3-Chloro-2-propene-1-ol <=> trans-3-Chloroallyl aldehyde. trans-3-Chloro-2-propene-1-ol + NAD+ <=> trans-3-Chloroallyl aldehyde + NADH + H+ (R05233, EC 1.1.1.1). Catalysed by S-(hydroxymethyl)glutathione dehydrogenase / alcohol dehydrogenase: AZF01_09050; acetaldehyde dehydrogenase / alcohol dehydrogenase: AZF01_01070.
- trans-3-Chloroallyl aldehyde <=> trans-3-Chloroacrylic acid. trans-3-Chloroallyl aldehyde + H2O <=> trans-3-Chloroacrylic acid + 2 H+ (R05237, EC 1.2.1.3). Catalysed by aldehyde dehydrogenase (NAD+): AZF01_03355, AZF01_07225, AZF01_14455.
- cis-3-Chloro-2-propene-1-ol <=> cis-3-Chloroallyl aldehyde. cis-3-Chloro-2-propene-1-ol + NAD+ <=> cis-3-Chloroallyl aldehyde + NADH + H+ (R05234, EC 1.1.1.1). Catalysed by S-(hydroxymethyl)glutathione dehydrogenase / alcohol dehydrogenase: AZF01_09050; acetaldehyde dehydrogenase / alcohol dehydrogenase: AZF01_01070.
- cis-3-Chloroallyl aldehyde <=> cis-3-Chloroacrylic acid. cis-3-Chloroallyl aldehyde + H2O <=> cis-3-Chloroacrylic acid + 2 H+ (R05238, EC 1.2.1.3). Catalysed by aldehyde dehydrogenase (NAD+): AZF01_03355, AZF01_07225, AZF01_14455.
- 2,4-Dichlorophenol <=> 3,5-Dichlorocatechol. 2,4-Dichlorophenol + Oxygen + NADPH + H+ <=> 3,5-Dichlorocatechol + NADP+ + H2O (R03997, EC 1.14.13.20). Catalysed by 2,4-dichlorophenol 6-monooxygenase: AZF01_21740.
- 3-Vinylcatechol <=> 2-Hydroxy-6-oxoocta-2,4,7-trienoate. 3-Vinylcatechol + Oxygen <=> 2-Hydroxy-6-oxoocta-2,4,7-trienoate (R05404, EC 1.13.11.2). Catalysed by catechol 2,3-dioxygenase: AZF01_08300, AZF01_18325.
- Phenylacetaldehyde <=> Phenylacetic acid. Phenylacetaldehyde + NAD+ + H2O <=> Phenylacetic acid + NADH + H+ (R02536, EC 1.2.1.39). Catalysed by phenylacetaldehyde dehydrogenase: AZF01_21445.
- 3-(3-Hydroxyphenyl)propanoic acid <=> 3-(2,3-Dihydroxyphenyl)propanoate. 3-(3-Hydroxyphenyl)propanoic acid + Oxygen + NADH + H+ <=> 3-(2,3-Dihydroxyphenyl)propanoate + H2O + NAD+ (R06786, EC 1.14.13.127). Catalysed by 3-(3-hydroxy-phenyl)propionate hydroxylase: AZF01_22265.
- Phenylpropanoate <=> cis-3-(Carboxy-ethyl)-3,5-cyclo-hexadiene-1,2-diol. Phenylpropanoate + Oxygen + NADH + H+ <=> cis-3-(Carboxy-ethyl)-3,5-cyclo-hexadiene-1,2-diol + NAD+ (R06782, EC 1.14.12.19). Catalysed by 3-phenylpropionate/trans-cinnamate dioxygenase ferredoxin reductase component: AZF01_13530, AZF01_18330, AZF01_20395.
- 4-Chlorophenol <=> 4-Chlorocatechol. 4-Chlorophenol + Oxygen + NADPH + H+ <=> 4-Chlorocatechol + NADP+ + H2O (R05441, EC 1.14.13.20). Catalysed by 2,4-dichlorophenol 6-monooxygenase: AZF01_21740.
- 4-Chlorocatechol <=> 3-Chloro-cis,cis-muconate. 4-Chlorocatechol + Oxygen <=> 3-Chloro-cis,cis-muconate (R04258, EC 1.13.11.1). Catalysed by catechol 1,2-dioxygenase: AZF01_21375.
- 4-Chlorocatechol <=> 5-Chloro-2-hydroxymuconic semialdehyde. 4-Chlorocatechol + Oxygen <=> 5-Chloro-2-hydroxymuconic semialdehyde (R05406, EC 1.13.11.2). Catalysed by catechol 2,3-dioxygenase: AZF01_08300, AZF01_18325.
- Lactoyl-CoA <=> (S)-Lactate. Lactoyl-CoA + Acetate <=> (S)-Lactate + Acetyl-CoA (R05508, EC 2.8.3.1). Catalysed by propionate CoA-transferase: AZF01_15505, AZF01_19830.
- D-Mannonate <=> 2-Dehydro-3-deoxy-D-gluconate. D-Mannonate <=> 2-Dehydro-3-deoxy-D-gluconate + H2O (R05606, EC 4.2.1.8). Catalysed by mannonate dehydratase: AZF01_00900, AZF01_01305, AZF01_22160.
- Ferulate <=> Feruloyl-CoA. Ferulate + CoA + ATP <=> Feruloyl-CoA + Products of ATP breakdown (R05744, EC 6.2.1.34). Catalysed by trans-feruloyl-CoA synthase: AZF01_17875, AZF01_20090.
- N-Cyclohexylformamide <=> Cyclohexyl isocyanide. N-Cyclohexylformamide <=> Cyclohexyl isocyanide + H2O (R05771, EC 4.2.1.103). Catalysed by cyclohexyl-isocyanide hydratase: AZF01_11685.
- 2,5-Dichloro-4-oxohex-2-enedioate <=> 2-Chloro-3-oxoadipate. 2,5-Dichloro-4-oxohex-2-enedioate + 2 NADH + 2 H+ <=> 2-Chloro-3-oxoadipate + Hydrochloric acid + 2 NAD+ (R06848, EC 1.3.1.32). Catalysed by maleylacetate reductase: AZF01_21745.
- 1-Hydroxymethylnaphthalene <=> 1-Naphthaldehyde. 1-Hydroxymethylnaphthalene + NAD+ <=> 1-Naphthaldehyde + NADH + H+ (R06917, EC 1.1.1.1). Catalysed by S-(hydroxymethyl)glutathione dehydrogenase / alcohol dehydrogenase: AZF01_09050; acetaldehyde dehydrogenase / alcohol dehydrogenase: AZF01_01070.
- (2-Naphthyl)methanol <=> 2-Naphthaldehyde. (2-Naphthyl)methanol + NAD+ <=> 2-Naphthaldehyde + NADH + H+ (R06927, EC 1.1.1.1). Catalysed by S-(hydroxymethyl)glutathione dehydrogenase / alcohol dehydrogenase: AZF01_09050; acetaldehyde dehydrogenase / alcohol dehydrogenase: AZF01_01070.
- 2-Phenylacetamide <=> Phenylacetic acid. 2-Phenylacetamide + H2O <=> Phenylacetic acid + Ammonia (R02540, EC 3.5.1.4). Catalysed by amidase: AZF01_03285, AZF01_04440, AZF01_21490.
- Benzamide <=> Benzoate. Benzamide + H2O <=> Benzoate + Ammonia (R05590, EC 3.5.1.4). Catalysed by amidase: AZF01_03285, AZF01_04440, AZF01_21490.
- Trinitrotoluene <=> 4-Hydroxylamino-2,6-dinitrotoluene. Trinitrotoluene + 2 NADPH + 2 H+ <=> 4-Hydroxylamino-2,6-dinitrotoluene + 2 NADP+ + H2O (R08014, EC 1.-.-.-). Catalysed by N-ethylmaleimide reductase: AZF01_04680.
- Trinitrotoluene <=> 4-Hydroxylamino-2,6-dinitrotoluene. Trinitrotoluene + 2 NADH + 2 H+ <=> 4-Hydroxylamino-2,6-dinitrotoluene + 2 NAD+ + H2O (R08017, EC 1.-.-.-). Catalysed by N-ethylmaleimide reductase: AZF01_04680.
- Trinitrotoluene <=> 2-Hydroxylamino-4,6-dinitrotoluene. Trinitrotoluene + 2 NADH + 2 H+ <=> 2-Hydroxylamino-4,6-dinitrotoluene + 2 NAD+ + H2O (R08042, EC 1.-.-.-). Catalysed by N-ethylmaleimide reductase: AZF01_04680.
- 3-Fluorocatechol <=> 2-Fluoro-cis,cis-muconate. 3-Fluorocatechol + Oxygen <=> 2-Fluoro-cis,cis-muconate (R08114, EC 1.13.11.1). Catalysed by catechol 1,2-dioxygenase: AZF01_21375.
- 4-Fluorocatechol <=> 3-Fluoro-cis,cis-muconate. 4-Fluorocatechol + Oxygen <=> 3-Fluoro-cis,cis-muconate (R08115, EC 1.13.11.1). Catalysed by catechol 1,2-dioxygenase: AZF01_21375.
- 3-Fluoro-cis,cis-muconate <=> 4-Fluoromuconolactone (R08116, EC 5.5.1.1). Catalysed by muconate cycloisomerase: AZF01_21365.
- L-Fucose <=> L-Fucono-1,5-lactone. L-Fucose + NAD+ <=> L-Fucono-1,5-lactone + NADH + H+ (R08926, EC 1.1.1.122). Catalysed by D-threo-aldose 1-dehydrogenase: AZF01_21955.
- L-Fuconate <=> 2-Dehydro-3-deoxy-L-fuconate. L-Fuconate <=> 2-Dehydro-3-deoxy-L-fuconate + H2O (R03688, EC 4.2.1.68). Catalysed by L-fuconate dehydratase: AZF01_01855.
- 2-Dehydro-3-deoxy-L-fuconate <=> 2,4-Diketo-3-deoxy-L-fuconate. 2-Dehydro-3-deoxy-L-fuconate + NAD+ <=> 2,4-Diketo-3-deoxy-L-fuconate + NADH + H+ (R10690, EC 1.1.1.434). Catalysed by 2-dehydro-3-deoxy-L-fuconate 4-dehydrogenase: AZF01_01850.
- Tetrachlorocatechol <=> Tetrachloro-cis,cis-muconate. Tetrachlorocatechol + Oxygen <=> Tetrachloro-cis,cis-muconate (R09134, EC 1.13.11.1). Catalysed by catechol 1,2-dioxygenase: AZF01_21375.
- 2,3,5-Trichloromaleylacetate <=> 2,4-Dichloro-3-oxoadipate. 2,3,5-Trichloromaleylacetate + 2 NADH + 2 H+ <=> 2,4-Dichloro-3-oxoadipate + 2 NAD+ + Hydrochloric acid (R09137, EC 1.3.1.32). Catalysed by maleylacetate reductase: AZF01_21745.
- 2,3,5-Trichloromaleylacetate <=> 2,4-Dichloro-3-oxoadipate. 2,3,5-Trichloromaleylacetate + 2 NADPH + 2 H+ <=> 2,4-Dichloro-3-oxoadipate + 2 NADP+ + Hydrochloric acid (R09138, EC 1.3.1.32). Catalysed by maleylacetate reductase: AZF01_21745.
- 2-Chloro-5-methylmaleylacetate <=> 5-Methylmaleylacetate. 2-Chloro-5-methylmaleylacetate + NADH + H+ <=> 5-Methylmaleylacetate + NAD+ + Hydrochloric acid (R09223, EC 1.3.1.32). Catalysed by maleylacetate reductase: AZF01_21745.
- 5-Methylmaleylacetate <=> 2-Methyl-3-oxoadipate. 5-Methylmaleylacetate + NADH + H+ <=> 2-Methyl-3-oxoadipate + NAD+ (R09224, EC 1.3.1.32). Catalysed by maleylacetate reductase: AZF01_21745.
- 3-O-Methylgallate <=> 2-Pyrone-4,6-dicarboxylate. 3-O-Methylgallate + Oxygen <=> 2-Pyrone-4,6-dicarboxylate + Methanol (R04280, EC 1.13.11.8). Catalysed by protocatechuate 4,5-dioxygenase, alpha chain: AZF01_20310; protocatechuate 4,5-dioxygenase, beta chain: AZF01_14285, AZF01_20305.
- 3-O-Methylgallate <=> Gallate. 3-O-Methylgallate + Tetrahydrofolate <=> Gallate + 5-Methyltetrahydrofolate (R09271, EC 2.1.1.341). Catalysed by vanillate/3-O-methylgallate O-demethylase: AZF01_20325.
- Gallate <=> (1E)-4-Oxobut-1-ene-1,2,4-tricarboxylate. Gallate + Oxygen <=> (1E)-4-Oxobut-1-ene-1,2,4-tricarboxylate (R09565, EC 1.13.11.8). Catalysed by protocatechuate 4,5-dioxygenase, alpha chain: AZF01_20310; protocatechuate 4,5-dioxygenase, beta chain: AZF01_14285, AZF01_20305.
- 3-O-Methylgallate <=> 4-Carboxy-2-hydroxy-6-methoxy-6-oxohexa-2,4-dienoate. 3-O-Methylgallate + Oxygen <=> 4-Carboxy-2-hydroxy-6-methoxy-6-oxohexa-2,4-dienoate (R09272, EC 1.13.11.8). Catalysed by protocatechuate 4,5-dioxygenase, alpha chain: AZF01_20310; protocatechuate 4,5-dioxygenase, beta chain: AZF01_14285, AZF01_20305.
- 1D-chiro-Inositol <=> 1-Keto-D-chiro-inositol. 1D-chiro-Inositol + NAD+ <=> 1-Keto-D-chiro-inositol + NADH + H+ (R09951, EC 1.1.1.369). Catalysed by myo-inositol 2-dehydrogenase / D-chiro-inositol 1-dehydrogenase: AZF01_07145, AZF01_10535.
- D-Glucosaminate-6-phosphate <=> 2-Dehydro-3-deoxy-6-phospho-D-gluconate. D-Glucosaminate-6-phosphate <=> 2-Dehydro-3-deoxy-6-phospho-D-gluconate + Ammonia (R10408, EC 4.3.1.29). Catalysed by D-glucosaminate-6-phosphate ammonia-lyase: AZF01_21270.
- Oxamate <=> Ammonia + Oxalate. Oxamate + H2O <=> Oxalate + Ammonia (R11617, EC 3.5.1.126). Catalysed by oxamate amidohydrolase: AZF01_04445.

Other genes on the map
- AZF01_16340: 5-keto-4-deoxyuronate isomerase [K01815; EC 5.3.1.17]
- AZF01_17080: 5-keto-4-deoxyuronate isomerase [K01815; EC 5.3.1.17]
- AZF01_00585: methylisocitrate lyase [K03417; EC 4.1.3.30]
- AZF01_08350: 2Fe-2S ferredoxin [K04755]
- AZF01_20400: 2Fe-2S ferredoxin [K04755]
- AZF01_21350: cupin [K26933; EC 4.2.99.25]

Modules complete in this genome
- Ectoine biosynthesis, aspartate => ectoine (M00033)
- Pentose phosphate pathway (Pentose phosphate cycle) (M00004)
- Pentose phosphate pathway, oxidative phase, glucose-6P => ribulose-5P (M00006)
- Pentose phosphate pathway, non-oxidative phase, fructose-6P => ribose-5P (M00007)
- Entner-Doudoroff pathway, glucose-6P => glyceraldehyde-3P + pyruvate (M00008)
- Assimilatory sulfate reduction, sulfate => H2S (M00176)
- Catechol ortho-cleavage, catechol => 3-oxoadipate (M00568)
- Catechol meta-cleavage, catechol => acetyl-CoA / 4-methylcatechol => propanoyl-CoA (M00569)
- Phosphate acetyltransferase-acetate kinase pathway, acetyl-CoA => acetate (M00579)
- CAM (Crassulacean acid metabolism), light (M00169)
- Methylcitrate cycle (M00982)
